Model Exported from COBRA Toolbox (h-escoffier/MetabolicMediaLibrary): Glutamate metabolism
Organism: Homo sapiens
18 reactions and 21 genes.

1. L-Alanine Transaminase (ALATA_L), EC 2.6.1.2
   2-Oxoglutarate + L-Alanine <-> Pyruvate + L-Glutamate  (cytoplasm)
   Genes: GPT or GPT2
   Evidence: PMID 11863375

2. Glutamate Decarboxylase (GLUDC), EC 4.1.1.15
   Proton + L-Glutamate -> Carbon Dioxide + 4-Aminobutanoate  (cytoplasm)
   Genes: GAD1 or GAD2 or GAD1
   Evidence: PMID 1924293, 8088791
   Note: JLR- added h to balance

3. Glutamine Synthetase (GLNS), EC 6.3.1.2
   Ammonium + Adenosine Triphosphate + L-Glutamate -> Proton + Adenosine Diphosphate + Orthophosphate + L-Glutamine  (cytoplasm)
   Genes: GLUL or LGSN

4. Glutaminase (HMR_9802), EC 3.5.1.2, 3.5.1.38
   Water + L-Glutamine -> Ammonium + L-Glutamate  (cytoplasm)
   Genes: GLS2
   Evidence: PMID 11015561, 11130979, 17267261, 6704422

5. Carbamoyl-Phosphate Synthase (Ammonia), Mitochondrial (CBPSam), EC 6.3.4.16
   2 Adenosine Triphosphate + Bicarbonate + Ammonium -> 2 Proton + 2 Adenosine Diphosphate + Orthophosphate + Carbamoyl Phosphate  (mitochondrion)
   Genes: CPS1 or CPS1
   Evidence: PMID 10347186, 12853138

6. Glutaminase, Mitochondrial (GLUNm), EC 3.5.1.2
   Water + L-Glutamine -> L-Glutamate + Ammonium  (mitochondrion)
   Genes: GLS or GLS2 or GLS2
   Evidence: PMID 10719215, 12579526

7. 4-Aminobutyrate Transaminase, Reversible, Mitochondrial (ABTArm), EC 2.6.19.4
   2-Oxoglutarate + 4-Aminobutanoate <-> L-Glutamate + Succinic Semialdehyde  (mitochondrion)
   Genes: ABAT or ABAT
   Evidence: PMID 10407778, 7721088

8. Glutamate Dehydrogenase (NAD), Mitochondrial (GLUDxm), EC 1.4.1.3
   Water + Nicotinamide Adenine Dinucleotide + L-Glutamate <-> Proton + 2-Oxoglutarate + Nicotinamide Adenine Dinucleotide - Reduced + Ammonium  (mitochondrion)
   Genes: GLUD2 or GLUD1
   Evidence: PMID 12324473, 3368458

9. Glutamate Dehydrogenase (NADP), Mitochondrial (GLUDym), EC 1.4.1.4
   Water + Nicotinamide Adenine Dinucleotide Phosphate + L-Glutamate <-> Proton + Nicotinamide Adenine Dinucleotide Phosphate - Reduced + 2-Oxoglutarate + Ammonium  (mitochondrion)
   Genes: GLUD2 or GLUD1
   Evidence: PMID 12324473, 3368458

10. Succinate-Semialdehyde:NAD+ Oxidoreductase (r0178), EC 1.2.1.24
   Water + Nicotinamide Adenine Dinucleotide + Succinic Semialdehyde <-> 2 Proton + Nicotinamide Adenine Dinucleotide - Reduced + Succinate  (mitochondrion)
   Genes: ALDH5A1
   Evidence: PMID 3190233, 656447, 7616245, 7814412

11. Succinate-Semialdehyde:NADP+ Oxidoreductase (r0179), EC 1.2.1.16
   Water + Nicotinamide Adenine Dinucleotide Phosphate + Succinic Semialdehyde -> 2 Proton + Nicotinamide Adenine Dinucleotide Phosphate - Reduced + Succinate  (mitochondrion)
   Evidence: PMID 4066712, 7814412

12. Formation of 4-Hydroxy-Butyrate (4OHBUTm), EC 2.3.1.9
   Proton + Nicotinamide Adenine Dinucleotide - Reduced + Succinic Semialdehyde -> Nicotinamide Adenine Dinucleotide + 4-Hydroxy-Butyrate  (mitochondrion)
   Evidence: PMID 9553943, 3126356
   Note: 4-Hydroxybutyric Acid and the Clinical Phenotype of Succinic Semialdehyde Dehydrogenase Deficiency, an Inborn Error of GABA Metabolism. In addition to the previously reported abnormalities, urine extracts from three cases of succinic semialdehyde dehydrogenase deficiency have shown consistently increased amounts of 2,4-dihydroxybutyric acid, and its lactone, and 3-hydroxypropionic acid, metabolites related to the alpha-oxidation of 4-hydroxybutyric acid. Threo- and erythro-4,5-dihydroxyhexanoic acids have also been identified for the first time and probably arise from the reaction of succinic 

13. Glutathione Oxidoreductase (GTHO), EC 1.8.1.7
   Proton + Nicotinamide Adenine Dinucleotide Phosphate - Reduced + Glutathione Disulfide (Oxidized Glutathione) -> Nicotinamide Adenine Dinucleotide Phosphate + 2 Reduced Glutathione  (cytoplasm)
   Genes: GSR
   Evidence: PMID 10708558

14. Glutathione Oxidoreductase (GTHOm), EC 1.8.1.7
   Proton + Nicotinamide Adenine Dinucleotide Phosphate - Reduced + Glutathione Disulfide (Oxidized Glutathione) -> Nicotinamide Adenine Dinucleotide Phosphate + 2 Reduced Glutathione  (mitochondrion)
   Genes: GSR
   Evidence: PMID 10708558, 15149466

15. 1-Pyrroline-5-Carboxylate Dehydrogenase, Mitochondrial (P5CDm), EC 1.5.1.12
   2 Water + Nicotinamide Adenine Dinucleotide + 1-Pyrroline-5-Carboxylate -> Proton + Nicotinamide Adenine Dinucleotide - Reduced + L-Glutamate  (mitochondrion)
   Genes: ALDH4A1 or ALDH4A1
   Evidence: PMID 8621661, 9700195

16. 4-Aminobutyraldehyde:NAD+ Oxidoreductase (r0464), EC 1.2.1.3
   Water + Nicotinamide Adenine Dinucleotide Phosphate + 4-Aminobutanal <-> 2 Proton + Nicotinamide Adenine Dinucleotide Phosphate - Reduced + 4-Aminobutanoate  (mitochondrion)
   Genes: ALDH3A2 or ALDH2 or ALDH1B1 or ALDH9A1 or ALDH7A1
   Evidence: PMID 10467734, 11790142, 4817964, 8155713, 8645224, 8786138

17. 4-Aminobutanal:NAD+ 1-Oxidoreductase (r0549), EC 1.2.1.3
   Water + Nicotinamide Adenine Dinucleotide + 4-Aminobutanal <-> 2 Proton + Nicotinamide Adenine Dinucleotide - Reduced + 4-Aminobutanoate  (mitochondrion)
   Genes: ALDH3A2 or ALDH2 or ALDH1B1 or ALDH9A1 or ALDH7A1
   Evidence: PMID 2925663, 8155713, 8269919, 8786138, 9417993

18. Aspartate Ammonia-Lyase (HMR_3831), EC 4.3.1.1
   L-Aspartate -> Ammonium + Fumarate  (cytoplasm)
   Genes: FH